AA1 (Toepfer-Lab/C7-maize-syncom): Glutamate metabolism
Organism: an organism or community that the file does not name
4 reactions and 5 genes.
The model file names no subsystems; reactions are grouped by the subsystem or pathway that their identifiers have in BiGG, VMH, KEGG or MetaCyc, so a group may be only a fragment of its pathway.

- ATP + L-Glutamate + Ammonium => ADP + L-Glutamine + H+ + Phosphate in the cytosol. Glutamine synthetase (EC 6.3.1.2), encoded by WP_079224668.1.
- 2-Oxoglutarate + L-Glutamine + H+ + NADPH => 2 L-Glutamate + NADP+ in the cytosol. Glutamate synthase (NADPH) (EC 1.4.1.13), encoded by WP_079224592.1 and WP_079224594.1.
- L-Glutamate + H2O + NAD+ <=> 2-Oxoglutarate + H+ + NADH + Ammonium in the cytosol. Glutamate dehydrogenase  NAD (EC 1.4.1.2, 1.4.1.3, 1.4.1.4), encoded by WP_079222401.1.
- L-Glutamate + H2O + NADP+ <=> 2-Oxoglutarate + H+ + NADPH + Ammonium in the cytosol. Glutamate dehydrogenase (NADP) (EC 1.4.1.13, 1.4.1.3, 1.4.1.4), encoded by WP_079223165.1 or (WP_079224592.1 and WP_079224594.1).

Genes: WP_079224668.1, WP_079222401.1, WP_079223165.1, WP_079224592.1, WP_079224594.1